One subsystem of SRR9220559.asm1 (Gibbons-Lab/2021_microbiome_course_data), a genome-scale metabolic model of an organism or community that the file does not name: 4 reactions and 3 genes.
The model file names no subsystems; reactions are grouped by the subsystem or pathway that their identifiers have in BiGG, VMH, KEGG or MetaCyc, so a group may be only a fragment of its pathway.

- 2-Dehydro-D-gluconate + ATP + 2 H+ => 6-Phospho-2-dehydro-D-gluconate + ADP in the cytosol. Dehydrogluconokinase (EC 2.7.1.13), encoded by k141_95_6.
- 6-Phospho-2-dehydro-D-gluconate + NADPH <=> 6-Phospho-D-gluconate + 2 H+ + NADP+ in the cytosol. Phosphogluconate 2 dehydrogenase (EC 1.1.1.43), encoded by k141_156_44.
- D-Gluconate [periplasm] + Ubiquinone-8 [cytosol] <=> 2-Dehydro-D-gluconate [periplasm] + Ubiquinol-8 [cytosol]. Gluconate 2 dehydrogenase  periplasm, no gene assigned.
- CoA + FMN C17H19N4O9P + H+ + Pyruvate => Acetyl-CoA + CO2 + Reduced FMN in the cytosol. PDH2, encoded by k141_199_21.

Subsystem: Glycolysis